One subsystem of Vculicisfloridensis (maureencarey/paradigm), a genome-scale metabolic model of an organism or community that the file does not name: 9 reactions and 10 genes.
The model file names no subsystems; reactions are grouped by the subsystem or pathway that their identifiers have in BiGG, VMH, KEGG or MetaCyc, so a group may be only a fragment of its pathway.

- ATP + 0.01 Phosphatidyl 1D myo inositol yeast specific → ADP + H+ + 0.01 Phosphatidyl 1D myo 3 inositol yeast specific in the cytosol. 1 phosphatidylinositol 3 kinase  yeast specific, encoded by VCUG_02157-t26_1-p1.
- ATP + 0.01 Phosphatidyl 1D myo 3 inositol yeast specific → ADP + H+ + 0.01 1 Phosphatidyl D myo inositol 3 5 bisphosphate yeast specific in the cytosol. Phosphatidylinositol 3 phosphate 5 kinase  yeast specfic, encoded by VCUG_01882-t26_1-p1.
- H2O + 0.01 1 Phosphatidyl D myo inositol 3 5 bisphosphate yeast specific → Phosphate + 0.01 Phosphatidyl 1D myo 3 inositol yeast specific in the cytosol. 1 phosphatidylinositol 3 5 bisphosphate 5 phosphatase  yeast specific, encoded by VCUG_00748-t26_1-p1 or VCUG_01394-t26_1-p1.
- 0.01 1 2 Diacylglycerol yeast specific + CDPcholine → CMP + H+ + 0.01 Phosphatidylcholine yeast specific in the cytosol. Diacylglycerol cholinephosphotransferase  yeast specific, encoded by VCUG_01056-t26_1-p1.
- 0.01 1 2 Diacylglycerol yeast specific + CDPethanolamine → CMP + H+ + 0.01 Phosphatidylethanolamine yeast specific in the cytosol. Ethanolaminephosphotransferase  yeast specific, encoded by VCUG_01056-t26_1-p1.
- CTP + H+ + 0.01 Phosphatidate yeast specific → 0.01 CDPdiacylglycerol yeast specific + Diphosphate in the cytosol. CDP Diacylglycerol synthetase  yeast specific, encoded by VCUG_00296-t26_1-p1.
- ATP + 0.01 Phosphatidyl 1D myo inositol yeast specific → ADP + H+ + 0.01 Phosphatidyl 1D myo 4 inositol yeast specific in the cytosol. Phosphatidylinositol 4 kinase  yeast specific, encoded by VCUG_00229-t26_1-p1 or VCUG_00829-t26_1-p1.
- ATP + 0.01 Phosphatidyl 1D myo 4 inositol yeast specific → ADP + H+ + 0.01 1 Phosphatidyl D myo inositol 4 5 bisphosphate yeast specific in the cytosol. Phosphatidylinositol 4 phosphate 5 kinase  yeast specfic, encoded by VCUG_01882-t26_1-p1 or VCUG_02523-t26_1-p1.
- H2O + 0.01 1 Phosphatidyl D myo inositol 4 5 bisphosphate yeast specific → Phosphate + 0.01 Phosphatidyl 1D myo 4 inositol yeast specific in the cytosol. 1 phosphatidylinositol 4 5 bisphosphate 5 phosphatase  yeast specific, encoded by VCUG_00391-t26_1-p1 or VCUG_01394-t26_1-p1.

Subsystem: Phospholipid Biosynthesis